AGORA 1.03 Faecalibacterium prausnitzii SL3/3, a genome-scale metabolic model of Faecalibacterium prausnitzii SL3/3: subsystems with one or two reactions

Aminobenzoate degradation
1. 4-Nitrophenyl phosphate phosphohydrolase
   4-nitrophenyl phosphate(2-) + H2O => H+ + phosphate + 4-Hydroxynitrobenzene, p-Nitrophenol  (cytosol)
   Genes: g.2830.peg.971

beta-Alanine metabolism
1. Aminobutyraldehyde Dehydrogenase, EC 1.2.1.-, 1.2.1.19, 1.2.1.3
   4-Aminobutanal + H2O + NAD+ => 4-Aminobutanoate + 2 H+ + NADH  (cytosol)
   Genes: g.2830.peg.2841
2. Aspartate 1-Decarboxylase, EC 4.1.1.11, 4.1.1.15
   L-aspartate(1-) + H+ => beta-alanine + CO2  (cytosol)
   Genes: g.2830.peg.1746

Tryptophan metabolism
1. Acetyl Coenzyme A C-Acetyltransferase, EC 2.3.1.9
   2 Acetyl-CoA <=> Acetoacetyl-CoA + CoA  (cytosol)
   Genes: g.2830.peg.2742 or g.2830.peg.2742
2. tryptophan transaminase, EC 2.6.1.27
   2-Oxoglutarate + L-tryptophan <=> L-glutamate(1-) + Indolepyruvate  (cytosol)
   Genes: 657322.3.peg.1672

Glutathione metabolism
1. Alanyl Aminopeptidase (Cys-Gly), EC 3.4.11.1, 3.4.11.2, 3.4.11.23
   L-cysteinylglycine + H2O => L-cysteine + Glycine  (cytosol)
   Genes: g.2830.peg.958
2. 5-Oxoproline Amidohydrolase (ATP-Hydrolysing) (Ir)
   5-oxoprolinate + ATP + 2 H2O => ADP + L-glutamate(1-) + H+ + phosphate  (cytosol)
   Genes: g.2830.peg.1416

Biotin metabolism
1. biotin-carboxyl-carrier-protein:carbon-dioxide ligase (ADP-forming)
   Holocarboxylase (biotin covalent bound to Lys residue of apoC) + ATP + Bicarbonate => ADP + Carboxybiotin-carboxyl-carrier protein + H+ + phosphate  (cytosol)
   Genes: unknown genes and (g.2830.peg.533 or g.2830.peg.2067 or g.2830.peg.326) and unknown gene

Nucleotide sugar metabolism
1. Glucose-1-Phosphate Thymidylyltransferase, EC 2.7.7.24
   dTTP + D-Glucose 1-phosphate + H+ => dTDP-glucose(2-) + Diphosphate  (cytosol)
   Genes: g.2830.peg.1596
2. DTDPglucose 4, 6-Dehydratase, EC 4.2.1.46
   dTDP-glucose(2-) => dTDP-4-dehydro-6-deoxy-alpha-D-glucose(2-) + H2O  (cytosol)
   Genes: g.2830.peg.1386

Ascorbate and aldarate metabolism
1. galactarate dehydratase, EC 4.2.1.42
   D-Galactarate => 5-Dehydro-4-deoxy-D-glucarate + H2O  (cytosol)
   Genes: g.2830.peg.1386

tRNA Charging
1. glutamyl-tRNA reductase, EC 1.2.1.70
   L-Glutamyl-tRNA(Glu) + H+ + NADPH => L-Glutamate 1-semialdehyde + NADP+ + tRNA (Glu)  (cytosol)
2. Glutamyl-tRNA synthetase, EC 6.1.1, 6.1.1.17, 6.1.1.24
   ATP + L-glutamate(1-) + tRNA (Glu) => AMP + L-Glutamyl-tRNA(Glu) + Diphosphate  (cytosol)
   Genes: g.2830.peg.3049

Tetrahydrobiopterin metabolism
1. GTP Cyclohydrolase I, EC 3.5.4.16
   GTP + H2O => 7,8-dihydroneopterin 3-triphosphate(4-) + Formate + H+  (cytosol)
   Genes: g.2830.peg.1280

Miscellaneous
1. Carboxylic Acid Dissociation
   CO2 + H2O <=> H+ + Bicarbonate  (cytosol)
2. Inorganic Triphosphatase, EC 3.6.1.25
   H2O + triphosphate(5-) => H+ + phosphate + Diphosphate  (cytosol)

Biosynthesis of siderophore group nonribosomal peptides
1. isochorismatase, EC 3.3.2.1
   H2O + Isochorismate => 2,3-Dihydro-2,3-dihydroxybenzoate + pyruvate  (cytosol)
   Genes: g.2830.peg.2223

Squalene and cholesterol synthesis
1. Isopentenyl-Diphosphate D-Isomerase, EC 5.3.3.2
   Isopentenyl diphosphate <=> Dimethylallyl diphosphate  (cytosol)
   Genes: unknown gene
2. Mevalonate Kinase (ATP) Cytosol
   ATP + (R)-mevalonate => (R)-5-phosphonatomevalonate(3-) + ADP + H+  (cytosol)
   Genes: g.2830.peg.2894

Taurine and hypotaurine metabolism
1. 3-Sulfoalanine Carboxy-Lyase, EC 4.1.1.15, 4.1.1.29
   L-cysteate(1-) + H+ => CO2 + Taurine  (cytosol)
   Genes: g.2830.peg.1746

O-Glycan degradation
1. Sialidase, Cytosol (Neu2)
   GT1b + H2O => N-acetylneuraminate + GD1b  (cytosol)
   Genes: g.2830.peg.2003 or g.2830.peg.2851

Oxidative phosphorylation
1. Inorganic Diphosphatase, EC 3.6.1.1
   H2O + Diphosphate => H+ + 2 phosphate  (cytosol)
   Genes: g.2830.peg.2325

Vitamin A metabolism
1. Retinol Dehydrogenase (All-Trans), EC 1.1.1.1, 1.1.1.105
   NAD+ + All-trans-Retinol <=> H+ + NADH + All-trans-Retinal  (cytosol)
   Genes: g.2830.peg.803 or g.2830.peg.725

Carbon fixation in photosynthetic organisms
1. Sedoheptulose 1,7-bisphosphate 1-phosphohydrolase
   H2O + Sedoheptulose 1,7-bisphosphate => phosphate + Sedoheptulose 7-phosphate  (cytosol)
   Genes: g.2830.peg.434

Selenoamino acid metabolism
1. Se-Adenosylselenohomocysteine Hydrolase, EC 3.3.1.1
   H2O + Se-Adenosylselenohomocysteine => Adenosine + Selenohomocysteine  (cytosol)
   Genes: g.2830.peg.2223
2. Selenophosphate Synthase, EC 2.7.9.3
   ATP + H2O + Selenide => AMP + phosphate + Selenophosphate  (cytosol)
   Genes: g.2830.peg.2913

Steroid metabolism
1. Steryl-Sulfatase, EC 3.1.6.2
   3beta-hydroxyandrost-5-en-17-one 3-sulfate(1-) + H2O => 3beta-hydroxyandrost-5-en-17-one + H+ + sulfate  (cytosol)
   Genes: g.2830.peg.237

ROS detoxification
1. hydrogen peroxide reductase (thioredoxin), EC 1.11.1.15, 1.11.1.16
   Hydrogen peroxide + Reduced thioredoxin => 2 H2O + Oxidized thioredoxin  (cytosol)
   Genes: g.2830.peg.2881 or g.2830.peg.849

Bile acid synthesis
1. Alcohol Dehydrogenase Bile Acid Biosynthesis
   NAD+ + 5beta-cholestane-3alpha,7alpha,26-triol <=> H+ + NADH + 3alpha,7alpha-dihydroxy-5beta-cholestan-26-al  (cytosol)
   Genes: g.2830.peg.803 or g.2830.peg.725